iAB_RBC_283_20260219_2736 (ranaabarghout/kinGEMs): Pentose phosphate pathway
Organism: an organism or community that the file does not name
8 reactions and 7 genes.
The model file names no subsystems; reactions are grouped by the subsystem or pathway that their identifiers have in BiGG, VMH, KEGG or MetaCyc, so a group may be only a fragment of its pathway.

1. Glucose 6-phosphate dehydrogenase (G6PDH2r), EC 1.1.1.363, 1.1.1.49
   D-Glucose 6-phosphate + Nicotinamide adenine dinucleotide phosphate → 6-phospho-D-glucono-1,5-lactone + H+ + Nicotinamide adenine dinucleotide phosphate - reduced  (cytosol)
   Genes: G6PD [G6pd_AT1]
   Rhea 15842, 15843; KEGG R00835; MetaNetX MNXR99907

2. 6-phosphogluconolactonase (PGL), EC 3.1.1.31
   6-phospho-D-glucono-1,5-lactone + H2O → 6-Phospho-D-gluconate + H+  (cytosol)
   Genes: PGLS [Pgls_AT1]
   Rhea 12559, 12556; KEGG R02035; MetaNetX MNXR102539

3. Phosphogluconate dehydrogenase (GND), EC 1.1.1.44, 1.1.1.351
   6-Phospho-D-gluconate + Nicotinamide adenine dinucleotide phosphate → CO2 + Nicotinamide adenine dinucleotide phosphate - reduced + D-Ribulose 5-phosphate  (cytosol)
   Genes: PGD [Pgd_AT1]
   Rhea 10116, 10117; KEGG R01528; MetaNetX MNXR100389

4. Ribulose 5-phosphate 3-epimerase (RPE), EC 5.1.3.1
   D-Ribulose 5-phosphate → D-Xylulose 5-phosphate  (cytosol)
   Genes: RPE [Rpe_AT2] or RPE [Rpe_AT1]
   Rhea 13677, 13680; KEGG R01529; MetaNetX MNXR104083

5. Transketolase (TKT1), EC 2.2.1.1
   Alpha-D-Ribose 5-phosphate + D-Xylulose 5-phosphate → Glyceraldehyde 3-phosphate + Sedoheptulose 7-phosphate  (cytosol)
   Genes: TKT [Tkt_AT1]
   MetaNetX MNXR104868

6. Transaldolase (TALA), EC 2.2.1.2
   Glyceraldehyde 3-phosphate + Sedoheptulose 7-phosphate → D-Erythrose 4-phosphate + D-Fructose 6-phosphate  (cytosol)
   Genes: TALDO1 [Taldo1_AT1]
   Rhea 17056, 17055; KEGG R01827; MetaNetX MNXR104715

7. Transketolase (TKT2), EC 2.2.1.1
   D-Erythrose 4-phosphate + D-Xylulose 5-phosphate → D-Fructose 6-phosphate + Glyceraldehyde 3-phosphate  (cytosol)
   Genes: TKT [Tkt_AT1]
   Rhea 27627, 27628; KEGG R01830; MetaNetX MNXR104869

8. Ribose-5-phosphate isomerase (RPI), EC 5.3.1.6
   Alpha-D-Ribose 5-phosphate → D-Ribulose 5-phosphate  (cytosol)
   Genes: RPIA [Rpia_AT1]
   MetaNetX MNXR104084

Genes: G6PD, PGD, PGLS, RPE, RPIA, TALDO1, TKT